KBase model GCF_000144625.1: genome-scale metabolic model of [Clostridium] saccharolyticum WM1

The model has 1140 reactions, 1014 metabolites and 948 genes. Metabolites by compartment: cytosol 913, extracellular space 101.
The model file names no subsystems; reactions are grouped by the subsystem or pathway that their identifiers have in BiGG, VMH, KEGG or MetaCyc, so a group may be only a fragment of its pathway.

Subsystems (reactions, genes):
- Reactions with no subsystem: 216, 201
- Exchange and demand reactions: 103, 0
- Glycerophospholipid metabolism: 86, 13
- Pyrimidine metabolism: 67, 53
- Transport: 62, 85
- Purine metabolism: 60, 61
- Transport, Inner Membrane: 38, 145
- Porphyrin and chlorophyll metabolism: 32, 23
- Fatty acid biosynthesis: 20, 15
- Cysteine and methionine metabolism: 19, 23
- Phenylalanine, tyrosine and tryptophan biosynthesis: 19, 20
- Glycolysis / Gluconeogenesis: 18, 27
- Glycine, serine and threonine metabolism: 18, 29
- Starch and sucrose metabolism: 16, 22
- Arginine and proline metabolism: 15, 16
- Amino sugar and nucleotide sugar metabolism: 15, 18
- Nicotinate and nicotinamide metabolism: 14, 11
- Pentose phosphate pathway: 13, 24
- Terpenoid backbone biosynthesis: 12, 12
- Ubiquinone and other terpenoid-quinone biosynthesis: 12, 6
- Pantothenate and CoA biosynthesis: 11, 9
- Histidine metabolism: 11, 11
- Pentose and glucuronate interconversions: 10, 14
- Alanine, aspartate and glutamate metabolism: 10, 20
- Pyruvate metabolism: 10, 17
- Galactose metabolism: 10, 15
- Riboflavin metabolism: 9, 5
- Vitamin B6 metabolism: 9, 7
- One carbon pool by folate: 9, 10
- Inorganic Ion Transport and Metabolism: 8, 21
- Valine, leucine and isoleucine biosynthesis: 8, 7
- Lysine biosynthesis: 8, 7
- Peptidoglycan biosynthesis: 7, 5
- Alternate Carbon Metabolism: 7, 12
- Thiamine metabolism: 7, 6
- Fructose and mannose metabolism: 7, 11
- Glyoxylate and dicarboxylate metabolism: 7, 8
- Folate biosynthesis: 7, 4
- Streptomycin biosynthesis: 6, 9
- Citrate cycle (TCA cycle): 5, 5
- Propanoate metabolism: 5, 8
- Cofactor and Prosthetic Group Biosynthesis: 5, 6
- Fatty acid elongation: 5, 1
- Valine, leucine and isoleucine degradation: 5, 2
- Lysine degradation: 4, 5
- beta-Alanine metabolism: 4, 2
- Glycerolipid metabolism: 4, 8
- Oxidative Phosphorylation: 4, 3
- Inositol phosphate metabolism: 4, 4
- Methane metabolism: 3, 8
- Transport, extracellular: 3, 3
- D-Alanine metabolism: 3, 2
- D-Glutamine and D-glutamate metabolism: 3, 3
- Glutathione metabolism: 3, 4
- Tryptophan metabolism: 2, 2
- Taurine and hypotaurine metabolism: 2, 2
- Transport, Vacuolar: 2, 1
- Phenylalanine metabolism: 2, 6
- Carbon fixation in photosynthetic organisms: 2, 9
- Butanoate metabolism: 2, 5
- adenosylcobalamin biosynthesis II (aerobic): 2, 2
- long-chain fatty acid activation: 2, 3
- superpathway of chorismate metabolism: 2, 0
- S-adenosyl-L-methionine cycle I: 1, 1
- (aminomethyl)phosphonate degradation: 1, 2
- Cysteine Metabolism: 1, 2
- Purine and Pyrimidine Biosynthesis: 1, 2
- glycerol degradation I: 1, 1
- Teichoic acid biosynthesis: 1, 4
- superpathway of phospholipid biosynthesis I (bacteria): 1, 2
- Peptidoglycan Metabolism: 1, 1
- Lipopolysaccharide biosynthesis: 1, 1
- Naphthalene degradation: 1, 1
- Lipoic acid metabolism: 1, 2
- superoxide radicals degradation: 1, 3
- choline-O-sulfate degradation: 1, 2
- Nitrogen metabolism: 1, 1
- rubber biosynthesis: 1, 2
- glycerol degradation V: 1, 2
- molybdenum cofactor biosynthesis: 1, 1
- ATP biosynthesis: 1, 13
- Carbohydrates and related molecules: 1, 6
- aerobic respiration I (cytochrome c): 1, 2
- ophiobolin F biosynthesis: 1, 4
- Synthesis and degradation of ketone bodies: 1, 1
- Quinone Biosynthesis: 1, 4
- Selenocompound metabolism: 1, 1
- Methionine and cysteine metabolism: 1, 1
- Channel-type facilitator: 1, 7
- Biosynthesis of siderophore group nonribosomal peptides: 1, 1
- Inositol Metabolism: 1, 1
- Nucleotide Metabolism: 1, 1
- Aminobenzoate degradation: 1, 1
- superpathway of histidine, purine, and pyrimidine biosynthesis: 1, 2
- Fatty Acid Degradation: 1, 1
- Transport, Outer Membrane Porin: 1, 1
- sedoheptulose bisphosphate bypass: 1, 3
- Transport, periplasmatic: 1, 14
- Fatty acid activation: 1, 3
- Xylene degradation: 1, 1
- Fatty acid synthesis: 1, 0
- Citric Acid Cycle: 1, 0
- L-lysine biosynthesis I: 1, 0
- trehalose biosynthesis I: 1, 0
- poly(ribitol phosphate) wall teichoic acid biosynthesis I (B. subtilis): 1, 0
- L-isoleucine degradation I: 1, 0
- Valine, leucine, and isoleucine metabolism: 1, 0
- L-leucine degradation I: 1, 0
- enterobacterial common antigen biosynthesis: 1, 0

Biomass reaction GramPositiveBiomass auto biomass: 41.2914 ATP + 0.00793966 NAD + 0.00793966 NADP + 0.00793966 CoA + 0.00793966 FAD + 0.00793966 Pyridoxal phosphate + 0.00793966 S-Adenosyl-L-methionine + 0.261005 L-Glutamate + 0.00793966 Heme + 0.00793966 Mn2+ + 0.409331 Glycine + 0.00793966 Zn2+ + 0.267561 L-Alanine + 0.0424026 GTP + 0.323695 L-Lysine + 0.148326 L-Aspartate + 0.00793966 GSH + 0.00793966 Sulfate + 0.193398 L-Arginine + 0.0261242 CTP + 0.261005 L-Glutamine + 0.216753 L-Serine + 0.00793966 TPP + 0.00793966 Cu2+ + 0.113498 L-Methionine + 0.0282247 UTP + 0.00793966 Ca2+ + 0.0544956 L-Tryptophan + 0.176189 L-Phenylalanine + 41.257 H+ + 0.11104 L-Tyrosine + 0.056954 L-Cysteine + 0.00793966 Tetrahydrofolate + 0.00793966 Cl- + 0.34746 L-Leucine + 0.0147811 dATP + 0.00793966 Putrescine + 0.0819482 L-Histidine + 0.161028 L-Proline + 0.148326 L-Asparagine + 0.00793966 Co2+ + 0.307716 L-Valine + 0.186842 L-Threonine + 0.00793966 Calomide + 0.00793966 10-Formyltetrahydrofolate + 0.00793966 K+ + 0.00793966 Riboflavin + 0.0120936 dGTP + 0.00793966 Mg + 0.00793966 Spermidine + 0.270429 L-Isoleucine + 0.00793966 5-Methyltetrahydrofolate + 0.0120936 dCTP + 0.0147811 TTP + 0.00793966 Siroheme + 0.00180606 Bactoprenyl diphosphate + 0.00793966 Fe2+ + 0.00793966 fe3 + 0.00180606 tcam + 0.00793966 ACP + 0.00793966 2-Demethylmenaquinone 8 + 0.00793966 Menaquinone 8 + 0.00858713 phosphatidylethanolamine dioctadecanoyl + 0.00858713 Phosphatidylglycerol dioctadecanoyl + 0.00793966 Ubiquinone-8 + 0.00180606 Peptidoglycan polymer (n subunits) + 0.00180606 glycerol teichoic acid (n=45), linked, unsubstituted + 0.00180606 glycerol teichoic acid (n=45), linked, D-ala substituted + 0.00180606 glycerol teichoic acid (n=45), linked, glucose substituted + 0.00858713 Diisoheptadecanoylphosphatidylethanolamine + 0.00858713 Dianteisoheptadecanoylphosphatidylethanolamine + 0.00858713 Diisoheptadecanoylphosphatidylglycerol + 0.00858713 Dianteisoheptadecanoylphosphatidylglycerol + 0.00180606 Stearoyllipoteichoic acid (n=24), linked, unsubstituted + 0.00180606 Isoheptadecanoyllipoteichoic acid (n=24), linked, unsubstituted + 0.00180606 Anteisoheptadecanoyllipoteichoic acid (n=24), linked, unsubstituted + 0.00180606 Stearoyllipoteichoic acid (n=24), linked, glucose substituted + 0.00180606 Isoheptadecanoyllipoteichoic acid (n=24), linked, glucose substituted + 0.00180606 Anteisoheptadecanoyllipoteichoic acid (n=24), linked, glucose substituted + 0.00180606 Stearoyllipoteichoic acid (n=24), linked, N-acetyl-D-glucosamine + 0.00180606 Isoheptadecanoyllipoteichoic acid (n=24), linked, N-acetyl-D-glucosamine + 0.00180606 Anteisoheptadecanoyllipoteichoic acid (n=24), linked, N-acetyl-D-glucosamine + 0.00180606 Stearoyllipoteichoic acid (n=24), linked, D-alanine substituted + 0.00180606 Isoheptadecanoyllipoteichoic acid (n=24), linked, D-alanine substituted + 0.00180606 Anteisoheptadecanoyllipoteichoic acid (n=24), linked, D-alanine substituted + 0.00858713 Stearoylcardiolipin (B. subtilis) + 0.00858713 Isoheptadecanoylcardiolipin (B. subtilis) + 0.00858713 Anteisoheptadecanoylcardiolipin (B. subtilis) + Protein biosynthesis + DNA replication + RNA transcription => 45.354 H2O + 41.257 ADP + 41.2491 Phosphate + 0.184896 PPi + 0.00793966 Dimethylbenzimidazole + 0.00793966 Cobinamide + Biomass + 0.00793966 apo-ACP + 0.00722423 Peptidoglycan polymer (n-1 subunits)